Cardiolipin Biosynthesis CL(14:0/i-15:0/a-21:0/a-21:0) (SMP0277834)

Organism: Mus musculus
Category: Metabolite Pathway / Metabolic

Summary
Cardiolipin (CL) is an important component of the inner mitochondrial membrane where it constitutes about 20% of the total lipid composition. It is essential for the optimal function of numerous enzymes that are involved in mitochondrial energy metabolism (Wikipedia). Cardiolipin biosynthesis occurs mainly in the mitochondria, but there also exists an alternative synthesis route for CDP-diacylglycerol that takes place in the endoplasmic reticulum. This second route may supplement this pathway. All membrane-localized enzymes are coloured dark green in the image. First, dihydroxyacetone phosphate (or glycerone phosphate) from glycolysis is used by the cytosolic enzyme glycerol-3-phosphate dehydrogenase [NAD(+)] to synthesize sn-glycerol 3-phosphate. Second, the mitochondrial outer membrane enzyme glycerol-3-phosphate acyltransferase esterifies an acyl-group to the sn-1 position of sn-glycerol 3-phosphate to form 1-acyl-sn-glycerol 3-phosphate (lysophosphatidic acid or LPA). Third, the enzyme 1-acyl-sn-glycerol-3-phosphate acyltransferase converts LPA into phosphatidic acid (PA or 1,2-diacyl-sn-glycerol 3-phosphate) by esterifying an acyl-group to the sn-2 position of the glycerol backbone. PA is then transferred to the inner mitochondrial membrane to continue cardiolipin synthesis. Fourth, magnesium-dependent phosphatidate cytidylyltransferase catalyzes the conversion of PA into CDP-diacylglycerol. Fifth, CDP-diacylglycerol--glycerol-3-phosphate 3-phosphatidyltransferase synthesizes phosphatidylglycerophosphate (PGP). Sixth, phosphatidylglycerophosphatase and protein-tyrosine phosphatase dephosphorylates PGP to form phosphatidylglycerol (PG). Last, cardiolipin synthase catalyzes the synthesis of cardiolipin by transferring a phosphatidyl group from a second CDP-diacylglycerol to PG. It requires a divalent metal cation cofactor.

Reactions among these elements
1. Dihydroxyacetone phosphate + NADH => Glycerol 3-phosphate + NAD; catalysed by Glycerol-3-phosphate dehydrogenase [NAD(+)], cytoplasmic (Gpd1)
2. Tetradecanoyl-CoA  + Glycerol 3-phosphate => Coenzyme A + LysoPA(14:0/0:0); catalysed by Glycerol-3-phosphate acyltransferase (Gpam), glycerol-3-phosphate acyltransferase

Proteins
Glycerol-3-phosphate dehydrogenase [NAD(+)], cytoplasmic (Gpd1, P13707); Glycerol-3-phosphate dehydrogenase [NAD(+)], cytoplasmic (Gpd1, Q5DTS5); 1-Acyl-sn-glycerol-3-phosphate acyltransferase epsilon (Agpat5, Q9D1E8); 1-acyl-sn-glycerol-3-phosphate acyltransferase epsilon (Agpat5, Q8CGN6); Phosphatidate cytidylyltransferase 2 (Cds2, Q99L43); Phosphatidate cytidylyltransferase 2 (Cds2, Q6NSU1); CDP-diacylglycerol--glycerol-3-phosphate 3-phosphatidyltransferase, mitochondrial (Pgs1, Q8BHF7); CDP-diacylglycerol--glycerol-3-phosphate 3-phosphatidyltransferase, mitochondrial (Pgs1, Q8R4R7); Phosphatidylglycerophosphatase and protein-tyrosine phosphatase 1 (Ptpmt1, Q66GT5); Phosphatidylglycerophosphatase and protein-tyrosine phosphatase 1 (Ptpmt1, Q9D622); Glycerol-3-phosphate acyltransferase; Cardiolipin synthase

Genes in the diagram
Gpam, Crls1

Metabolites
CDP-DG(a-21:0/a-21:0); Coenzyme A; Cytidine monophosphate; Cytidine triphosphate; Dihydroxyacetone phosphate; Glycerol 3-phosphate; Hydrogen Ion; Isopentadecanoyl-CoA; LysoPA(14:0/0:0); NAD; NADH; PA(14:0/i-15:0); PG(16:0/16:0); Phosphate; Pyrophosphate; Tetradecanoyl-CoA ; Water

References
PMID 3027100, PMID 3755721, PMID 3015943, PMID 1721057, PMID 16682971, PMID 16141072